SRR9274784.asm1 (Gibbons-Lab/2021_microbiome_course_data): Secondary transporters
Organism: an organism or community that the file does not name
7 reactions and 4 genes.
The model file names no subsystems; reactions are grouped by the subsystem or pathway that their identifiers have in BiGG, VMH, KEGG or MetaCyc, so a group may be only a fragment of its pathway.

reaction | equation | compartment | EC | gene rule | PMID
CELBt2 | Cellobiose [extracellular space] + H+ [extracellular space] -> Cellobiose [cytosol] + H+ [cytosol] | several | - | k141_358_120 | -
GALt2_3 | Beta D-Galactose [extracellular space] + H+ [extracellular space] -> Beta D-Galactose [cytosol] + H+ [cytosol] | several | - | k141_358_120 | -
GLCAt2 | Alpha D-glucose [extracellular space] + H+ [extracellular space] -> Alpha D-glucose [cytosol] + H+ [cytosol] | several | - | k141_358_120 | -
MALt3r | H+ [extracellular space] + L-Malate [cytosol] -> H+ [cytosol] + L-Malate [extracellular space] | several | - | k141_853_103 | -
NAt6 | H+ [extracellular space] + Sodium [extracellular space] -> H+ [cytosol] + Sodium [cytosol] | several | - | k141_492_56 | -
D sorbitol transport in via proton symport | H+ [extracellular space] + D-Sorbitol [extracellular space] -> H+ [cytosol] + D-Sorbitol [cytosol] | several | - | k141_358_120 | -
XANt3 | Uracil [extracellular space] + Xanthine [extracellular space] -> Uracil [cytosol] + Xanthine [cytosol] | several | - | k141_581_7 | -

Genes: k141_358_120, k141_853_103, k141_492_56, k141_581_7